# Chloroalkane and chloroalkene degradation - Rhizobium sp. WYJ-E13
KEGG pathway rhiw00625
Organism: Rhizobium sp. WYJ-E13 (Prokaryotes > Bacteria > Alphaproteobacteria > Rhizobium)
The steps and any description are KEGG's general ones. This genome's genes are matched to them by orthology.
Class: Metabolism > Xenobiotics biodegradation and metabolism

Reactions
Formaldehyde => Formate. Formaldehyde + NAD+ + H2O <=> Formate + NADH + H+ (R00604, EC 1.2.1.46). Catalysed by glutathione-independent formaldehyde dehydrogenase: fdhA (KQ933_07260).
Chloroacetaldehyde => Chloroacetic acid. Chloroacetaldehyde + NAD+ + H2O <=> Chloroacetic acid + NADH + H+ (R05286, EC 1.2.1.3). Catalysed by aldehyde dehydrogenase (NAD+): KQ933_23695, KQ933_30440, KQ933_31430, KQ933_33215.
Chloroacetic acid => Glycolate. Chloroacetic acid + H2O <=> Glycolate + Hydrochloric acid (R05287, EC 3.8.1.2). Catalysed by 2-haloacid dehalogenase: KQ933_06370, KQ933_21790, KQ933_30480.
trans-3-Chloro-2-propene-1-ol => trans-3-Chloroallyl aldehyde. trans-3-Chloro-2-propene-1-ol + NAD+ <=> trans-3-Chloroallyl aldehyde + NADH + H+ (R05233, EC 1.1.1.1). Catalysed by alcohol dehydrogenase: KQ933_03165; S-(hydroxymethyl)glutathione dehydrogenase / alcohol dehydrogenase: KQ933_07665; alcohol dehydrogenase, propanol-preferring: KQ933_10015, adhP (KQ933_29030), KQ933_29355.
trans-3-Chloroallyl aldehyde => trans-3-Chloroacrylic acid. trans-3-Chloroallyl aldehyde + H2O <=> trans-3-Chloroacrylic acid + 2 H+ (R05237, EC 1.2.1.3). Catalysed by aldehyde dehydrogenase (NAD+): KQ933_23695, KQ933_30440, KQ933_31430, KQ933_33215.
cis-3-Chloro-2-propene-1-ol => cis-3-Chloroallyl aldehyde. cis-3-Chloro-2-propene-1-ol + NAD+ <=> cis-3-Chloroallyl aldehyde + NADH + H+ (R05234, EC 1.1.1.1). Catalysed by alcohol dehydrogenase: KQ933_03165; S-(hydroxymethyl)glutathione dehydrogenase / alcohol dehydrogenase: KQ933_07665; alcohol dehydrogenase, propanol-preferring: KQ933_10015, adhP, KQ933_29355.
cis-3-Chloroallyl aldehyde => cis-3-Chloroacrylic acid. cis-3-Chloroallyl aldehyde + H2O <=> cis-3-Chloroacrylic acid + 2 H+ (R05238, EC 1.2.1.3). Catalysed by aldehyde dehydrogenase (NAD+): KQ933_23695, KQ933_30440, KQ933_31430, KQ933_33215.
